One subsystem of RA4 (SystemsBioinformatics/pub-data), a genome-scale metabolic model of Pseudomonas putida KT2440: 10 reactions and 11 genes.

1. D-Glucoside glucohydrolase, EC 3.2.1.21
   H2O + beta-D-Glucoside => D-Glucose + ROH  (system)
   Genes: PP_1403

2. ATP:D-glucose 6-phosphotransferase, EC 2.7.1.1, 2.7.1.2
   ATP + D-Glucose <=> ADP + D-Glucose 6-phosphate  (system)
   Genes: PP_1011

3. alpha-D-glucose 1,6-phosphomutase, EC 5.4.2.2, 5.4.2.5
   D-Glucose 1-phosphate <=> D-Glucose 6-phosphate  (system)
   Genes: PP_3578 or PP_5288 or PP_1777

4. Maltose alpha-D-glucosylmutase, EC 5.4.99.16
   Maltose <=> alpha,alpha-Trehalose  (system)
   Genes: PP_4059

5. 4-alpha-D-[(1->4)-alpha-D-glucano]trehalose glucanohydrolase (trehalose-producing), EC 3.2.1.141
   H2O + 1-alpha-D-[(1->4)-alpha-D-Glucosyl](n-1)-alpha-D-glucopyranoside <=> alpha,alpha-Trehalose + Maltodextrin  (system)
   Genes: PP_4051

6. maltodextrin 1-alpha-D-glucosylmutase, EC 5.4.99.15
   Maltodextrin <=> 1-alpha-D-[(1->4)-alpha-D-Glucosyl](n-1)-alpha-D-glucopyranoside  (system)
   Genes: PP_4053

7. maltodextrin maltohydrolase, EC 3.2.1.1, 3.2.1.2, 3.2.1.133
   H2O + Maltodextrin <=> Maltose  (system)
   Genes: PP_4059

8. 1,4-alpha-D-Glucan maltohydrolase, EC 3.2.1.1, 3.2.1.2, 3.2.1.133
   Starch <=> Maltose + Dextrin  (system)
   Genes: PP_4059

9. 1,4-alpha-D-Glucan:1,4-alpha-D-glucan 6-alpha-D-(1,4-alpha-D-glucano)-transferase, EC 2.4.1.18
   Amylose <=> Starch  (system)
   Genes: PP_4058

10. 1,4-alpha-D-Glucan:orthophosphate alpha-D-glucosyltransferase, EC 2.4.1.1
   Orthophosphate + Starch <=> D-Glucose 1-phosphate + Amylose  (system)
   Genes: PP_5041 or PP_4055

Subsystem: Starch and sucrose metabolism